Histidine metabolism in an organism or community that the file does not name
Subsystem of AAA023J06 (joshamilton/Hamilton_acI_2017), a genome-scale metabolic model of an organism or community that the file does not name. It holds 5 reactions and 13 genes.
The model file names no subsystems; reactions are grouped by the subsystem or pathway that their identifiers have in BiGG, VMH, KEGG or MetaCyc, so a group may be only a fragment of its pathway.

- Imidazole acetaldehyde → 4-Imidazoleacetate in the cytosol. Imidazole acetaldehyde:NAD+ oxidoreductase (EC 1.2.1.3), encoded by AAA023J06_CDS_1422 or AAA023J06_CDS_1418 or AAA023J06_CDS_1172 or AAA023J06_CDS_1457 or AAA023J06_CDS_1353.
- 4-Imidazolone-5-propanoate → N-Formimino-L-glutamate in the cytosol. 4-imidazolone-5-propanoate amidohydrolase (EC 3.5.2.7), encoded by AAA023J06_CDS_1184.
- L-Glutamate + Formamide → N-Formimino-L-glutamate in the cytosol. N-Formimino-L-glutamate formiminohydrolase (EC 3.5.3.8), encoded by AAA023J06_CDS_1163 or AAA023J06_CDS_1182.
- 4-Imidazolone-5-propanoate ⇌ Urocanate in the cytosol. 4,5-Dihydro-4-oxo-5-imidazolepropanoate hydro-lyase (EC 4.2.1.49), encoded by AAA023J06_CDS_1185.
- L-Histidine → Urocanate in the cytosol. L-Histidine ammonia-lyase (EC 4.3.1.3), encoded by AAA023J06_CDS_1181 or AAA023J06_CDS_1183 or AAA023J06_CDS_1164 or AAA023J06_CDS_705.